Pathway: Biosynthesis of siderophore group nonribosomal peptides - Salmonella bongori N268-08
KEGG pathway sbz01053
Organism: Salmonella bongori N268-08 (Prokaryotes > Bacteria > Enterobacteria > Salmonella)
Projected from a reference pathway through KEGG orthologs, so not all of it need apply to this organism.
Class: Metabolism > Metabolism of terpenoids and polyketides

Reactions
Chorismate <=> Isochorismate (R01717, EC 5.4.4.2). Catalysed by isochorismate synthase: A464_568; menaquinone-specific isochorismate synthase: A464_2424.
Isochorismate => (2S,3S)-2,3-Dihydro-2,3-dihydroxybenzoate. Isochorismate + H2O <=> (2S,3S)-2,3-Dihydro-2,3-dihydroxybenzoate + Pyruvate (R03037, EC 3.3.2.1). Catalysed by bifunctional isochorismate lyase / aryl carrier protein: A464_570.
(2S,3S)-2,3-Dihydro-2,3-dihydroxybenzoate => 2,3-Dihydroxybenzoate. (2S,3S)-2,3-Dihydro-2,3-dihydroxybenzoate + NAD+ <=> 2,3-Dihydroxybenzoate + NADH + H+ (R01505, EC 1.3.1.28). Catalysed by 2,3-dihydro-2,3-dihydroxybenzoate dehydrogenase: A464_571.
2,3-Dihydroxybenzoate => Enterochelin. 6 ATP + 3 2,3-Dihydroxybenzoate + 3 L-Serine <=> Enterochelin + 6 AMP + 6 Diphosphate (R07644, EC 6.3.2.14). Catalysed by bifunctional isochorismate lyase / aryl carrier protein: A464_570; enterobactin synthetase component D / holo-[acyl-carrier protein] synthase: A464_556; 2,3-dihydroxybenzoate---[aryl-carrier protein] ligase: A464_569; L-serine---[L-seryl-carrier protein] ligase: A464_561.

Other genes on the map
A464_572: proofreading thioesterase EntH [K24147]
